ABC transporters - Thauera sp. JM12B12
KEGG pathway thaj02010
Organism: Thauera sp. JM12B12 (Prokaryotes > Bacteria > Betaproteobacteria > Thauera)
Derived from the reference map by orthology, which does not show that the pathway is active here.
Only part of this genome's gene assignments is listed here.
Class: Environmental Information Processing > Membrane transport

The ATP-binding cassette (ABC) transporters form one of the largest known protein families, and are widespread in bacteria, archaea, and eukaryotes. They couple ATP hydrolysis to active transport of a wide variety of substrates such as ions, sugars, lipids, sterols, peptides, proteins, and drugs. The structure of a prokaryotic ABC transporter usually consists of three components; typically two integral membrane proteins each having six transmembrane segments, two peripheral proteins that bind and hydrolyze ATP, and a periplasmic (or lipoprotein) substrate-binding protein. Many of the genes for the three components form operons as in fact observed in many bacterial and archaeal genomes. On the other hand, in a typical eukaryotic ABC transporter, the membrane spanning protein and the ATP-binding protein are fused, forming a multi-domain protein with the membrane-spanning domain (MSD) and the nucleotide-binding domain (NBD).

## Interactions and regulation (reference wiring, genes placed by orthology)
Lipopolysaccharide is linked to lptB (relation type not given).
Heme is linked to ccmB (relation type not given).
Urea is linked to the complex of urtE + urtD + urtB + urtA (relation type not given).

## Genes
ccmB (AAG895_18540): heme exporter protein B [K02194]
lptB (AAG895_02845): lipopolysaccharide export system ATP-binding protein [K06861; EC 7.5.2.5]
urtA (AAG895_02385): urea transport system substrate-binding protein [K11959]
urtB (AAG895_02380): urea transport system permease protein [K11960]
urtD (AAG895_02370): urea transport system ATP-binding protein [K11962]
urtE (AAG895_02365): urea transport system ATP-binding protein [K11963]
